Urea cycle in Lactococcus garvieae 21881
Subsystem of AGORA2 Lactococcus garvieae 21881, a genome-scale metabolic model of Lactococcus garvieae 21881, version 2.01. It holds 4 reactions and 4 genes.
Reactions are grouped by the subsystem they have in other AGORA2 strains.

reaction | equation | compartment | EC | gene rule | PMID
G5SADs: L-Glutamate 5-Semialdehyde Dehydratase (Spontaneous) | L-Glutamate 5-semialdehyde → 1-Pyrroline-5-carboxylate + Water + proton | cytoplasm | - | - | -
CITRHi: L Citrulline N5 carbamoyldihydrolase | L-citrulline + Water + 2 proton → Carbon dioxide + Ammonium + Ornithine | cytoplasm | - | LG21881_RS0104745 | -
OCBT: ornithine carbamoyltransferase | Carbamoyl phosphate + Ornithine ⇌ L-citrulline + proton + hydrogenphosphate | cytoplasm | 2.1.3.3 | 998087.5.1823_21.peg | -
ORNDC: Ornithine Decarboxylase | proton + Ornithine → Carbon dioxide + Putrescine | cytoplasm | 4.1.1.17 | LG21881_RS0110980 or WP_019292827.1 | -